44742.4 (emmamglass/ProbioticsAndWomensHealth): Phenylalanine, tyrosine and tryptophan biosynthesis
Organism: Desulfovibrio fairfieldensis
18 reactions and 23 genes.
The model file names no subsystems; reactions are grouped by the subsystem or pathway that their identifiers have in BiGG, VMH, KEGG or MetaCyc, so a group may be only a fragment of its pathway.
Gene identifiers with a prefix, such as dfi:AXF13_11070, appear to be sequence matches in KEGG and can belong to other species.

1. ATP:shikimate 3-phosphotransferase (rxn38710_c), EC 2.7.1.71
   Shikimate + ATP ⇌ ADP + H+ + 3-phosphoshikimate  (cytosol)
   Genes: dfi:AXF13_11070 or dfi:AXF13_14650

2. 3-Phosphoshikimate 1-Carboxyvinyltransferase (rxn33166_c), EC 2.5.1.19
   Phosphoenolpyruvate + 3-phosphoshikimate → 5-O--1-Carboxyvinyl-3-phosphoshikimate + Phosphate  (cytosol)
   Genes: das:Daes_3036 or dfi:AXF13_12015

3. Chorismate Synthase (rxn32460_c), EC 4.2.3.5
   5-O--1-Carboxyvinyl-3-phosphoshikimate → Phosphate + Chorismate  (cytosol)
   Genes: dfi:AXF13_14325

4. ANS (rxn38043_c), EC 4.1.3.27
   Chorismate + L-Glutamine → Anthranilate + Pyruvate + L-Glutamate + H+  (cytosol)
   Genes: dfi:AXF13_05020 or dfi:AXF13_05025

5. ANPRT (rxn38274_c), EC 2.4.2.18
   Anthranilate + PRPP → PPi + H+ + N-5-phosphoribosyl-anthranilate  (cytosol)
   Genes: dfi:AXF13_05025

6. Pra Isomerase (rxn28082_c), EC 5.3.1.24
   N-5-phosphoribosyl-anthranilate ⇌ 1-(2-carboxyphenylamino)-1-deoxyribulose 5-phosphate  (cytosol)
   Genes: dfi:AXF13_05035

7. 1-(2-Carboxyphenylamino)-1-deoxy-D-ribulose-5-phosphate (rxn33706_c), EC 4.1.1.48
   H+ + 1-(2-carboxyphenylamino)-1-deoxyribulose 5-phosphate → H2O + CO2 + Indoleglycerol phosphate  (cytosol)
   Genes: dfi:AXF13_05030

8. (1S,2R)-1-C-(Indol-3-Yl)Glycerol 3-Phosphate D-Glyceraldehyde-3-Phosphate-Lyase (rxn33281_c), EC 4.1.2.8, 4.2.1.20
   Indoleglycerol phosphate ⇌ indol + Glyceraldehyde3-phosphate  (cytosol)
   Genes: dfi:AXF13_05045 or dfi:AXF13_10670 or dfi:AXF13_05040

9. L-Serine hydro-lyase (adding indoleglycerol-phosphate) (rxn30979_c), EC 4.2.1.122, 4.2.1.20
   L-Serine + indol → L-Tryptophan + H2O  (cytosol)
   Genes: dfi:AXF13_05045 or dfi:AXF13_10670 or dfi:AXF13_05040

10. Chorismate Pyruvate-Lyase (Amino-Accepting; Anthranilate-Forming) (rxn32242_c), EC 4.1.3.27
   NH3 + Chorismate → H2O + Pyruvate + H+ + Anthranilate  (cytosol)
   Genes: dfi:AXF13_05020 or dfi:AXF13_05025

11. Chorismate Mutase (rxn33299_c), EC 5.4.99.5
   Chorismate → Prephenate  (cytosol)
   Genes: dfi:AXF13_12010

12. Prephenate Dehydratase (rxn33346_c), EC 4.2.1.51, 4.2.1.91
   Prephenate + H+ → H2O + CO2 + Phenylpyruvate  (cytosol)
   Genes: vbr:A6E01_16510 or dfi:AXF13_12010 or bbe:BBR47_56430 or psea:WY02_02700 or alq:C7Y71_000395

13. Prephenate Dehydrogenase (rxn33078_c), EC 1.3.1.12
   NAD + Prephenate → NADH + CO2 + p-hydroxyphenylpyruvate  (cytosol)
   Genes: dfi:AXF13_12020

14. L-Arogenate hydro-lyase (decarboxylating) (rxn19253_c), EC 4.2.1.51, 4.2.1.91
   Pretyrosine + H+ → H2O + CO2 + L-Phenylalanine  (cytosol)
   Genes: vbr:A6E01_16510 or dfi:AXF13_12010 or bbe:BBR47_56430 or psea:WY02_02700 or alq:C7Y71_000395

15. 2-amino-3,7-dideoxy-D-threo-hept-6-ulosonate dehydrogenase (cyclyzing) (rxn15749_c), EC 1.4.1.-, 1.4.1.24
   2-Amino-3,7-dideoxy-D-threo-hept-6-ulosonic acid + H2O + NAD → NADH + NH3 + H+ + 5-Dehydroquinate  (cytosol)
   Genes: dfi:AXF13_12005

16. 3-DEHYDROQUINATE-DEHYDRATASE-RXN (rxn30580_c), EC 4.2.1.10
   5-Dehydroquinate ⇌ 3-Dehydroshikimate + H2O  (cytosol)
   Genes: dfi:AXF13_12650

17. Shikimate 5-Dehydrogenase (rxn27110_c), EC 1.1.1.25, 1.1.1.282
   NADP + Shikimate ⇌ NADPH + H+ + 3-Dehydroshikimate  (cytosol)
   Genes: dfi:AXF13_12645 or ptp:RCA23_c30470

18. Dahpsyn-Rxn.N (rxn38069_c), EC 2.5.1.54, 4.1.2.15
   D-Erythrose4-phosphate + H2O + Phosphoenolpyruvate → DAHP + Phosphate  (cytosol)
   Genes: paeu:BN889_07171

Genes: dfi:AXF13_05035, dfi:AXF13_12650, das:Daes_3036, dfi:AXF13_12015, dfi:AXF13_05020, dfi:AXF13_05025, dfi:AXF13_11070, dfi:AXF13_14650, vbr:A6E01_16510, dfi:AXF13_12010, bbe:BBR47_56430, psea:WY02_02700, alq:C7Y71_000395, dfi:AXF13_12005, dfi:AXF13_12020, paeu:BN889_07171, dfi:AXF13_12645, ptp:RCA23_c30470, dfi:AXF13_14325, dfi:AXF13_05045, dfi:AXF13_10670, dfi:AXF13_05040, dfi:AXF13_05030